A KEGG organism pathway
Organism: Malurus melanocephalus (red-backed fairy wren) (Eukaryotes > Animals > Birds > Passeriformes) (part 4 of 13)
Genes are placed on KEGG's reference pathway by orthology. The organism may not use every step.

[Reaction sequence 40]
2) 5-Hydroxy-L-tryptophan <=> Serotonin. 5-Hydroxy-L-tryptophan <=> Serotonin + CO2 (R02701, EC 4.1.1.28). Catalysed by aromatic-L-amino-acid/L-tryptophan decarboxylase: DDC (130576403).
3) Serotonin <=> N-Acetylserotonin. Acetyl-CoA + Serotonin <=> CoA + N-Acetylserotonin (R02911, EC 2.3.1.87). Catalysed by arylalkylamine N-acetyltransferase: AANAT (130581058).
4) N-Acetylserotonin <=> Melatonin. S-Adenosyl-L-methionine + N-Acetylserotonin <=> S-Adenosyl-L-homocysteine + Melatonin (R03130, EC 2.1.1.4). Catalysed by acetylserotonin O-methyltransferase: ASMT (130577912).

[Reaction sequence 41 (genes listed for only part of it)]
1) L-Histidine <=> Urocanate. L-Histidine <=> Urocanate + Ammonia (R01168, EC 4.3.1.3). Catalysed by histidine ammonia-lyase: HAL (130586311).
2) Urocanate <=> 4-Imidazolone-5-propanoate. 4-Imidazolone-5-propanoate <=> Urocanate + H2O (R02914, EC 4.2.1.49). Catalysed by urocanate hydratase: UROC1 (130589109).
3) 4-Imidazolone-5-propanoate <=> N-Formimino-L-glutamate. 4-Imidazolone-5-propanoate + H2O <=> N-Formimino-L-glutamate (R02288, EC 3.5.2.7). Catalysed by imidazolonepropionase: AMDHD1 (130586354).
4) N-Formimino-L-glutamate <=> N-Formyl-L-glutamate. Reaction R02286. No gene is listed for this step.
5) N-Formyl-L-glutamate <=> L-Glutamate. Reaction R00525. No gene is listed for this step.
- Alternative to steps 4-5: N-Formimino-L-glutamate <=> L-Glutamate. 5-Formiminotetrahydrofolate + L-Glutamate <=> Tetrahydrofolate + N-Formimino-L-glutamate (R02287, EC 2.1.2.5). Catalysed by glutamate formiminotransferase / formiminotetrahydrofolate cyclodeaminase: FTCD (130580893).

[Reaction sequence 42]
1) Glycine + Lipoylprotein <=> [Protein]-S8-aminomethyldihydrolipoyllysine + CO2 (R03425, EC 1.4.4.2). Catalysed by glycine cleavage system P protein (glycine dehydrogenase): 130580470.
2) [Protein]-S8-aminomethyldihydrolipoyllysine + Tetrahydrofolate <=> Dihydrolipoylprotein + 5,10-Methylenetetrahydrofolate + Ammonia (R04125, EC 2.1.2.10). Catalysed by glycine cleavage system T protein (aminomethyltransferase): AMT (130574689).
3) Dihydrolipoylprotein <=> Lipoylprotein. Dihydrolipoylprotein + NAD+ <=> Lipoylprotein + NADH + H+ (R03815, EC 1.8.1.4). Catalysed by dihydrolipoyl dehydrogenase: 130575847.
4) From the substrate of step 2: Glycine + Tetrahydrofolate <=> Ammonia + 5,10-Methylenetetrahydrofolate. Glycine + Tetrahydrofolate + NAD+ <=> 5,10-Methylenetetrahydrofolate + Ammonia + CO2 + NADH + H+ (R01221, EC 1.4.1.27). Catalysed by glycine cleavage system P protein (glycine dehydrogenase): 130580470; dihydrolipoyl dehydrogenase: 130575847; glycine cleavage system T protein (aminomethyltransferase): AMT; glycine cleavage system H protein: GCSH (130577286).

[Reaction sequence 43]
1) D-Galactose <=> alpha-D-Galactose (R10619, EC 5.1.3.3). Catalysed by aldose 1-epimerase: GALM (130586860).
2) alpha-D-Galactose <=> alpha-D-Galactose 1-phosphate. ATP + alpha-D-Galactose <=> ADP + alpha-D-Galactose 1-phosphate (R01092, EC 2.7.1.6). Catalysed by galactokinase: GALK1 (130582602).
3) alpha-D-Galactose 1-phosphate + UDP-glucose <=> UDP-alpha-D-galactose + D-Glucose 1-phosphate. UDP-glucose + alpha-D-Galactose 1-phosphate <=> D-Glucose 1-phosphate + UDP-alpha-D-galactose (R00955, EC 2.7.7.12). Catalysed by UDPglucose--hexose-1-phosphate uridylyltransferase: GALT (130575615).
4) UDP-alpha-D-galactose <=> UDP-glucose. UDP-glucose <=> UDP-alpha-D-galactose (R00291, EC 5.1.3.2). Catalysed by UDP-glucose 4-epimerase: GALE (130584015).

[Reaction sequence 44]
1) N-Acylsphingosine <=> Galactosylceramide. UDP-alpha-D-galactose + N-Acylsphingosine <=> UDP + Galactosylceramide (R01500, EC 2.4.1.47). Catalysed by ceramide galactosyltransferase: 130578784, UGT8 (130581403).
2) Galactosylceramide <=> Sulfatide. 3'-Phosphoadenylyl sulfate + Galactosylceramide <=> Adenosine 3',5'-bisphosphate + Sulfatide (R04017, EC 2.8.2.11). Catalysed by galactosylceramide sulfotransferase: GAL3ST1 (130584118).
3) New starting compound: 1-Alkyl-2-acylglycerol <=> Galactosyl-1-alkyl-2-acylglycerol. 1-Alkyl-2-acylglycerol + UDP-alpha-D-galactose <=> Galactosyl-1-alkyl-2-acylglycerol + UDP (R10804, EC 2.4.1.47). Catalysed by ceramide galactosyltransferase: 130578784, UGT8.
4) Galactosyl-1-alkyl-2-acylglycerol <=> Seminolipid. 3'-Phosphoadenylyl sulfate + Galactosyl-1-alkyl-2-acylglycerol <=> Adenosine 3',5'-bisphosphate + Seminolipid (R10805, EC 2.8.2.11). Catalysed by galactosylceramide sulfotransferase: GAL3ST1.

[Reaction sequence 45 (genes listed for only part of it)]
1) Dermatan sulfate <=> (GalNAc)2 (GlcA)1 (LIdoA)1 (S)3. Reaction R07820. No gene is listed for this step.
2) (GalNAc)2 (GlcA)1 (LIdoA)1 (S)3 <=> (GalNAc)2 (GlcA)1 (LIdoA)1 (S)2. G13041 + H2O <=> G13042 + Sulfate (R07821, EC 3.1.6.13). Catalysed by iduronate 2-sulfatase: IDS.
3) (GalNAc)2 (GlcA)1 (LIdoA)1 (S)2 <=> (GalNAc)2 (GlcA)1 (S)2. G13042 + H2O <=> G12336 + L-Iduronic acid (R07822, EC 3.2.1.76). Catalysed by L-iduronidase: IDUA.
4) (GalNAc)2 (GlcA)1 (S)2 <=> (GalNAc)2 (GlcA)1 (S)1. G12336 + H2O <=> G13043 + Sulfate (R07823, EC 3.1.6.12). Catalysed by arylsulfatase B: ARSB (130572273).
5) (GalNAc)2 (GlcA)1 (S)1 <=> DWA-2. G13043 + H2O <=> DWA-2 + N-Acetylgalactosamine (R07824, EC 3.2.1.35). Catalysed by hyaluronoglucosaminidase: HYAL2 (130574660), HYAL1 (130574662), HYAL3 (130578584), 130580646, 130580865.

[Reaction sequence 46]
1) Acetyl-CoA <=> Malonyl-CoA. ATP + Acetyl-CoA + HCO3- <=> ADP + Orthophosphate + Malonyl-CoA (R00742, EC 6.4.1.2). Catalysed by acetyl-CoA carboxylase / biotin carboxylase 2: ACACB (130580515); acetyl-CoA carboxylase / biotin carboxylase 1: ACACA (130583719).
2) Malonyl-CoA <=> Malonyl-[acyl-carrier protein]. Malonyl-CoA + Acyl-carrier protein <=> CoA + Malonyl-[acyl-carrier protein] (R01626, EC 2.3.1.39, 2.3.1.85). Catalysed by [acyl-carrier-protein] S-malonyltransferase: MCAT (130576145); fatty acid synthase, animal type: FASN.
3) From the substrate of step 1: Acetyl-CoA <=> Acetyl-[acyl-carrier protein]. Acetyl-CoA + Acyl-carrier protein <=> CoA + Acetyl-[acyl-carrier protein] (R01624, EC 2.3.1.85). Catalysed by fatty acid synthase, animal type: FASN.
4) Acetyl-[acyl-carrier protein] + Malonyl-[acyl-carrier protein] <=> Acetoacetyl-[acp]. Reaction R04355 (FASN, OXSM), as in step 1 of reaction sequence 1.

[Reaction sequence 47]
1) sn-Glycerol 3-phosphate <=> 1-Acyl-sn-glycerol 3-phosphate. sn-Glycerol 3-phosphate + Acyl-CoA <=> 1-Acyl-sn-glycerol 3-phosphate + CoA (R00851, EC 2.3.1.15). Catalysed by glycerol-3-phosphate O-acyltransferase 1/2: GPAM (130582100); glycerol-3-phosphate O-acyltransferase 3/4: 130575360, 130575361, GPAT4 (130584488).
2) 1-Acyl-sn-glycerol 3-phosphate <=> Phosphatidate. Phosphatidate + CoA <=> 1-Acyl-sn-glycerol 3-phosphate + Acyl-CoA (R02241, EC 2.3.1.51). Catalysed by lysophosphatidate acyltransferase: 130574609, AGPAT2 (130576675), 130587827; lysocardiolipin and lysophospholipid acyltransferase: LCLAT1 (130580589); lysophospholipid acyltransferase 1/2: MBOAT2 (130576709), MBOAT1 (130580420); lysophosphatidic acid acyltransferase / lysophosphatidylinositol acyltransferase: AGPAT4 (130576028), AGPAT3 (130581020); lysophosphatidiate acyltransferase: AGPAT5 (130579256).
3) Phosphatidate <=> 1,2-Diacyl-sn-glycerol. Phosphatidate + H2O <=> 1,2-Diacyl-sn-glycerol + Orthophosphate (R02239, EC 3.1.3.4). Catalysed by phospholipid phosphatase: PLPP2 (130580204), PLPP3 (130585136), PLPP1 (130588769); phosphatidate phosphatase LPIN: LPIN2 (130572890), LPIN1 (130576094), 130580702.
4) 1,2-Diacyl-sn-glycerol <=> Triacylglycerol. Triacylglycerol + CoA <=> 1,2-Diacyl-sn-glycerol + Acyl-CoA (R02251, EC 2.3.1.20). Catalysed by diacylglycerol O-acyltransferase 2: DGAT2 (130579885), 130586372.

[Reaction sequence 48]
1) D-Fructose 6-phosphate <=> D-Glucosamine 6-phosphate. L-Glutamine + D-Fructose 6-phosphate <=> L-Glutamate + D-Glucosamine 6-phosphate (R00768, EC 2.6.1.16). Catalysed by glutamine---fructose-6-phosphate transaminase (isomerizing): GFPT2 (130577966), 130584459, 130585372.
2) D-Glucosamine 6-phosphate <=> N-Acetyl-D-glucosamine 6-phosphate. Acetyl-CoA + D-Glucosamine 6-phosphate <=> CoA + N-Acetyl-D-glucosamine 6-phosphate (R02058, EC 2.3.1.4). Catalysed by glucosamine-phosphate N-acetyltransferase: GNPNAT1 (130586570).
3) N-Acetyl-D-glucosamine 6-phosphate <=> N-Acetyl-alpha-D-glucosamine 1-phosphate (R08193, EC 5.4.2.3). Catalysed by phosphoacetylglucosamine mutase: PGM3 (130575584).
4) N-Acetyl-alpha-D-glucosamine 1-phosphate <=> UDP-N-acetyl-alpha-D-glucosamine. UTP + N-Acetyl-alpha-D-glucosamine 1-phosphate <=> Diphosphate + UDP-N-acetyl-alpha-D-glucosamine (R00416, EC 2.7.7.23). Catalysed by UDP-N-acetylglucosamine/UDP-N-acetylgalactosamine diphosphorylase: UAP1 (130577455), UAP1L1 (130584226).

[Reaction sequence 49]
1) L-Ornithine <=> L-Glutamate 5-semialdehyde. L-Ornithine + 2-Oxoglutarate <=> L-Glutamate 5-semialdehyde + L-Glutamate (R00667, EC 2.6.1.13). Catalysed by ornithine--oxo-acid transaminase: OAT (130582484).
2) L-Glutamate 5-semialdehyde <=> (S)-1-Pyrroline-5-carboxylate. L-Glutamate 5-semialdehyde <=> (S)-1-Pyrroline-5-carboxylate + H2O (R03314). Non-enzymatic.
3) (S)-1-Pyrroline-5-carboxylate <=> L-Proline. L-Proline + NAD+ <=> (S)-1-Pyrroline-5-carboxylate + NADH + H+ (R01248, EC 1.5.1.2). Catalysed by pyrroline-5-carboxylate reductase: PYCR1 (130582017), PYCR3 (130584378). Alternatively: L-Proline + NADP+ <=> (S)-1-Pyrroline-5-carboxylate + NADPH + H+ (R01251, EC 1.5.1.2). Catalysed by pyrroline-5-carboxylate reductase: PYCR1, PYCR3.
4) L-Proline <=> (S)-1-Pyrroline-5-carboxylate. L-Proline + Quinone <=> (S)-1-Pyrroline-5-carboxylate + Hydroquinone (R01253, EC 1.5.5.2). Catalysed by proline dehydrogenase: PRODH (130582929).

[Reaction sequence 50]
1) C22970 <=> C22971. C22970 + H2O <=> C22971 + Hexadecanoic acid (R13398, EC 3.-.-.-). Catalysed by GPI inositol-deacylase: PGAP1 (130580481).
2) C22971 <=> C22963. C22971 + H2O <=> C22963 + Ethanolamine phosphate (R13399, EC 3.1.-.-). Catalysed by ethanolamine phosphate phosphodiesterase: MPPE1 (130575197).
3) C22963 <=> C22964. C22963 + H2O <=> C22964 + Unsaturated fatty acid (R13394, EC 3.1.1.-). Catalysed by post-GPI attachment to proteins factor 3: PGAP3 (130586323).
4) C22964 <=> C22965. C22964 + Stearoyl-CoA <=> C22965 + CoA (R13396, EC 2.3.1.-). Catalysed by post-GPI attachment to proteins factor 2: PGAP2 (130582715).

[Reaction sequence 51]
1) 3-Phospho-D-glycerate <=> 3-Phosphonooxypyruvate. 3-Phospho-D-glycerate + NAD+ <=> 3-Phosphonooxypyruvate + NADH + H+ (R01513, EC 1.1.1.95). Catalysed by D-3-phosphoglycerate dehydrogenase / 2-oxoglutarate reductase: PHGDH (130577440).
2) 3-Phosphonooxypyruvate <=> O-Phospho-L-serine. O-Phospho-L-serine + 2-Oxoglutarate <=> 3-Phosphonooxypyruvate + L-Glutamate (R04173, EC 2.6.1.52). Catalysed by phosphoserine aminotransferase: PSAT1 (130573248).
3) O-Phospho-L-serine <=> L-Serine. O-Phospho-L-serine + H2O <=> L-Serine + Orthophosphate (R00582, EC 3.1.3.3). Catalysed by phosphoserine phosphatase: PSPH (130586016).

[Reaction sequence 52]
1) L-Glutamate <=> 4-Aminobutanoate. L-Glutamate <=> 4-Aminobutanoate + CO2 (R00261, EC 4.1.1.15). Catalysed by glutamate decarboxylase: GAD1 (130581183), GAD2 (130584224).
2) 4-Aminobutanoate <=> Succinate semialdehyde. 4-Aminobutanoate + 2-Oxoglutarate <=> Succinate semialdehyde + L-Glutamate (R01648, EC 2.6.1.19). Catalysed by 4-aminobutyrate aminotransferase / (S)-3-amino-2-methylpropionate transaminase: ABAT (130582164).
3) Succinate semialdehyde <=> Succinate. Succinate semialdehyde + NAD+ + H2O <=> Succinate + NADH + H+ (R00713, EC 1.2.1.24). Catalysed by succinate-semialdehyde dehydrogenase: ALDH5A1 (130579706).

[Reaction sequence 53]
1) Dimethylallyl diphosphate + Isopentenyl diphosphate <=> Geranyl diphosphate. Dimethylallyl diphosphate + Isopentenyl diphosphate <=> Diphosphate + Geranyl diphosphate (R01658, EC 2.5.1.1). Catalysed by farnesyl diphosphate synthase: FDPS (130584673); geranylgeranyl diphosphate synthase, type III: GGPS1 (130574933).
2) Geranyl diphosphate + Isopentenyl diphosphate <=> trans,trans-Farnesyl diphosphate. Geranyl diphosphate + Isopentenyl diphosphate <=> Diphosphate + trans,trans-Farnesyl diphosphate (R02003, EC 2.5.1.10). Catalysed by farnesyl diphosphate synthase: FDPS; geranylgeranyl diphosphate synthase, type III: GGPS1.
3) trans,trans-Farnesyl diphosphate + Isopentenyl diphosphate <=> Geranylgeranyl diphosphate. trans,trans-Farnesyl diphosphate + Isopentenyl diphosphate <=> Diphosphate + Geranylgeranyl diphosphate (R02061, EC 2.5.1.29). Catalysed by geranylgeranyl diphosphate synthase, type III: GGPS1.

[Reaction sequence 54 (genes listed for only part of it)]
1) L-Methionine <=> S-Adenosyl-L-methionine. Orthophosphate + Diphosphate + S-Adenosyl-L-methionine <=> ATP + L-Methionine + H2O (R00177, EC 2.5.1.6). Catalysed by S-adenosylmethionine synthetase: MAT1A (130573064), 130577728, MAT2B (130579415), 130586981.
2) S-Adenosyl-L-methionine <=> S-Adenosyl-L-homocysteine. Reaction R04858. No gene is listed for this step.
3) S-Adenosyl-L-homocysteine <=> L-Homocysteine. S-Adenosyl-L-homocysteine + H2O <=> Adenosine + L-Homocysteine (R00192, EC 3.13.2.1). Catalysed by adenosylhomocysteinase: AHCYL1 (130578879), AHCY (130586563), 130587044.
4) L-Serine + L-Homocysteine <=> L-Cystathionine. L-Serine + L-Homocysteine <=> L-Cystathionine + H2O (R01290, EC 4.2.1.22). Catalysed by cystathionine beta-synthase: 130581032, 130583377.

[Reaction sequence 55]
1) 1D-myo-Inositol 1,3,4-trisphosphate <=> 1D-myo-Inositol 1,3,4,6-tetrakisphosphate. ATP + 1D-myo-Inositol 1,3,4-trisphosphate <=> ADP + 1D-myo-Inositol 1,3,4,6-tetrakisphosphate (R03429, EC 2.7.1.159). Catalysed by inositol-1,3,4-trisphosphate 5/6-kinase / inositol-tetrakisphosphate 1-kinase: ITPK1 (130576179).
2) 1D-myo-Inositol 1,3,4,6-tetrakisphosphate <=> 1D-myo-Inositol 1,3,4,5,6-pentakisphosphate. ATP + 1D-myo-Inositol 1,3,4,6-tetrakisphosphate <=> ADP + 1D-myo-Inositol 1,3,4,5,6-pentakisphosphate (R03478, EC 2.7.1.140). Catalysed by inositol-polyphosphate multikinase: IPMK (130585244).
3) 1D-myo-Inositol 1,3,4,5,6-pentakisphosphate <=> Phytic acid. Phytic acid + ADP <=> 1D-myo-Inositol 1,3,4,5,6-pentakisphosphate + ATP (R05202, EC 2.7.1.158). Catalysed by inositol-pentakisphosphate 2-kinase: IPPK (130574705).

[Reaction sequence 56]
1) (Gal)2 (GlcA)1 (Xyl)1 (Ser)1 <=> (Gal)2 (GalNAc)1 (GlcA)1 (Xyl)1 (Ser)1. UDP-N-acetyl-D-galactosamine + G00157 <=> UDP + G00158 (R05929, EC 2.4.1.174). Catalysed by chondroitin sulfate N-acetylgalactosaminyltransferase 1/2: CSGALNACT2 (130573059), CSGALNACT1 (130576244).
2) (Gal)2 (GalNAc)1 (GlcA)1 (Xyl)1 (Ser)1 <=> (Gal)2 (GalNAc)1 (GlcA)2 (Xyl)1 (Ser)1. UDP-D-glucuronate + G00158 <=> UDP + G00159 (R05931, EC 2.4.1.226). Catalysed by chondroitin polymerizing factor: CHPF (130574406); chondroitin polymerizing factor 2: CHPF2 (130574596); chondroitin sulfate synthase: CHSY1 (130578900), CHSY3 (130584881).
3) (Gal)2 (GalNAc)1 (GlcA)2 (Xyl)1 (Ser)1 <=> (Gal)2 (GalNAc)2 (GlcA)2 (Xyl)1 (Ser)1. UDP-N-acetyl-D-galactosamine + G00159 <=> UDP + G00160 (R05932, EC 2.4.1.175). Catalysed by chondroitin polymerizing factor: CHPF; chondroitin sulfate synthase: CHSY1, CHSY3.

[Reaction sequence 57]
1) (Gal)2 (GlcA)1 (Xyl)1 (Ser)1 <=> (Gal)2 (GlcA)1 (GlcNAc)1 (Xyl)1 (Ser)1. UDP-N-acetyl-D-glucosamine + G00157 <=> UDP + G00162 (R05930, EC 2.4.1.223). Catalysed by alpha-1,4-N-acetylglucosaminyltransferase EXTL2: EXTL2 (130572555); alpha-1,4-N-acetylglucosaminyltransferase EXTL3: EXTL3 (130585825).
2) (Gal)2 (GlcA)1 (GlcNAc)1 (Xyl)1 (Ser)1 <=> (Gal)2 (GlcA)2 (GlcNAc)1 (Xyl)1 (Ser)1. UDP-D-glucuronate + G00162 <=> UDP + G00163 (R05935, EC 2.4.1.225). Catalysed by glucuronyl/N-acetylglucosaminyl transferase EXT1: EXT1 (130574552), EXTL1 (130583292); glucuronyl/N-acetylglucosaminyl transferase EXT2: EXT2 (130572519).
3) (Gal)2 (GlcA)2 (GlcNAc)1 (Xyl)1 (Ser)1 <=> (Gal)2 (GlcA)2 (GlcNAc)2 (Xyl)1 (Ser)1. UDP-N-acetyl-D-glucosamine + G00163 <=> UDP + G00164 (R05936, EC 2.4.1.224). Catalysed by alpha-1,4-N-acetylglucosaminyltransferase EXTL3: EXTL3.

[Reaction sequence 58]
1) L-Arginine <=> Guanidinoacetate. L-Arginine + Glycine <=> L-Ornithine + Guanidinoacetate (R00565, EC 2.1.4.1). Catalysed by glycine amidinotransferase: GATM (130575794).
2) Guanidinoacetate <=> Creatine. S-Adenosyl-L-methionine + Guanidinoacetate <=> S-Adenosyl-L-homocysteine + Creatine (R01883, EC 2.1.1.2). Catalysed by guanidinoacetate N-methyltransferase: GAMT (130580190).
3) Creatine <=> Phosphocreatine. ATP + Creatine <=> ADP + Phosphocreatine (R01881, EC 2.7.3.2). Catalysed by creatine kinase: CKB (130573351), CKMT2 (130583969), 130585741; creatine kinase M-type: 130587731.
4) Phosphocreatine <=> Creatinine. Phosphocreatine <=> Creatinine + Orthophosphate (R07420). Non-enzymatic.

[Reaction sequence 59]
1) L-Glutamate <=> L-Glutamyl 5-phosphate. ATP + L-Glutamate <=> ADP + L-Glutamyl 5-phosphate (R00239, EC 2.7.2.11). Catalysed by delta-1-pyrroline-5-carboxylate synthetase: ALDH18A1 (130584247).
2) L-Glutamyl 5-phosphate <=> L-Glutamate 5-semialdehyde. L-Glutamate 5-semialdehyde + Orthophosphate + NADP+ <=> L-Glutamyl 5-phosphate + NADPH + H+ (R03313, EC 1.2.1.41). Catalysed by delta-1-pyrroline-5-carboxylate synthetase: ALDH18A1.
3) L-Glutamate 5-semialdehyde <=> (S)-1-Pyrroline-5-carboxylate. L-Glutamate 5-semialdehyde <=> (S)-1-Pyrroline-5-carboxylate + H2O (R03314). Non-enzymatic.
4) (S)-1-Pyrroline-5-carboxylate <=> L-Proline. Reaction R01251 (PYCR1, PYCR3), as in step 3 of reaction sequence 49.

[Reaction sequence 60]
1) Triacylglycerol <=> 1,2-Diacyl-sn-glycerol. Triacylglycerol + H2O <=> 1,2-Diacyl-sn-glycerol + Fatty acid (R02250, EC 3.1.1.3). Catalysed by bile salt-stimulated lipase: CEL (130576723); pancreatic triacylglycerol lipase: 130575996; pancreatic lipase-related protein 3: 130575983, 130575984; patatin-like phospholipase domain-containing protein 2: PNPLA2 (130576635), 130585125; hepatic triacylglycerol lipase: LIPC (130583430); endothelial lipase: LIPG (130580746).
2) 1,2-Diacyl-sn-glycerol <=> 1-Acylglycerol. 1,2-Diacyl-sn-glycerol + H2O <=> 1-Acylglycerol + Fatty acid (R02687, EC 3.1.1.3). Catalysed by bile salt-stimulated lipase: CEL; pancreatic triacylglycerol lipase: 130575996; pancreatic lipase-related protein 3: 130575983, 130575984; patatin-like phospholipase domain-containing protein 2: PNPLA2, 130585125; hepatic triacylglycerol lipase: LIPC; endothelial lipase: LIPG.
3) 1-Acylglycerol <=> Glycerol. 1-Acylglycerol + H2O <=> Glycerol + Fatty acid (R01351, EC 3.1.1.23). Catalysed by acylglycerol lipase: MGLL (130589094).

[Reaction sequence 61]
1) Propanoyl-CoA <=> (S)-Methylmalonyl-CoA. ATP + Propanoyl-CoA + HCO3- <=> ADP + Orthophosphate + (S)-Methylmalonyl-CoA (R01859, EC 6.4.1.3). Catalysed by propionyl-CoA carboxylase alpha subunit: PCCA (130573652); propionyl-CoA carboxylase beta subunit: PCCB (130581489).
2) (S)-Methylmalonyl-CoA <=> (R)-Methylmalonyl-CoA. (R)-Methylmalonyl-CoA <=> (S)-Methylmalonyl-CoA (R02765, EC 5.1.99.1). Catalysed by methylmalonyl-CoA/ethylmalonyl-CoA epimerase: MCEE (130583255).
3) (R)-Methylmalonyl-CoA <=> Succinyl-CoA (R00833, EC 5.4.99.2). Catalysed by methylmalonyl-CoA mutase: MMUT (130578990).

[Reaction sequence 62]
1) alpha-D-Glucose <=> alpha-D-Glucose 6-phosphate. Reaction R01786 (HK1, 130577997, HK3, 130584457, GCK), as in step 1 of reaction sequence 6.
2) alpha-D-Glucose 6-phosphate <=> D-Glucose 1-phosphate. D-Glucose 1-phosphate <=> alpha-D-Glucose 6-phosphate (R00959, EC 5.4.2.2). Catalysed by phosphoglucomutase: PGM1 (130576033); phosphoglucomutase / phosphopentomutase: PGM2 (130576767).
3) D-Glucose 1-phosphate <=> UDP-glucose. UTP + D-Glucose 1-phosphate <=> Diphosphate + UDP-glucose (R00289, EC 2.7.7.9). Catalysed by UTP--glucose-1-phosphate uridylyltransferase: UGP2 (130582092).

[Reaction sequence 63]
1) Choline <=> Betaine aldehyde. Choline + Acceptor <=> Betaine aldehyde + Reduced acceptor (R01025, EC 1.1.99.1). Catalysed by choline dehydrogenase: CHDH (130581976).
2) Betaine aldehyde <=> Betaine. Betaine aldehyde + NAD+ + H2O <=> Betaine + NADH + 2 H+ (R02565, EC 1.2.1.8). Catalysed by aldehyde dehydrogenase family 7 member A1: ALDH7A1. Alternatively: Betaine aldehyde + NADP+ + H2O <=> Betaine + NADPH + 2 H+ (R02566, EC 1.2.1.8). Catalysed by aldehyde dehydrogenase family 7 member A1: ALDH7A1.

[Reaction sequence 64]
1) Lactosylceramide <=> GM3. CMP-N-acetylneuraminate + Lactosylceramide <=> CMP + GM3 (R05937, EC 2.4.3.9). Catalysed by lactosylceramide alpha-2,3-sialyltransferase (sialyltransferase 9): ST3GAL5 (130581169).
2) GM3 <=> GD3. CMP-N-acetylneuraminate + GM3 <=> CMP + GD3 (R05940, EC 2.4.3.8). Catalysed by alpha-N-acetylneuraminate alpha-2,8-sialyltransferase (sialyltransferase 8A): ST8SIA1 (130575566).
3) GD3 <=> GT3. CMP-N-acetylneuraminate + GD3 <=> CMP + GT3 (R05947, EC 2.4.3.8). Catalysed by alpha-N-acetyl-neuraminate alpha-2,8-sialyltransferase (sialyltransferase 8E): ST8SIA5 (130574529); alpha-N-acetylneuraminate alpha-2,8-sialyltransferase (sialyltransferase 8A): ST8SIA1.

[Reaction sequence 65]
1) Choline <=> Choline phosphate. ATP + Choline <=> ADP + Choline phosphate (R01021, EC 2.7.1.32). Catalysed by choline/ethanolamine kinase: CHKA (130576651).
2) Choline phosphate <=> CDP-choline. CTP + Choline phosphate <=> Diphosphate + CDP-choline (R01890, EC 2.7.7.15). Catalysed by choline-phosphate cytidylyltransferase: PCYT1A (130574164), PCYT1B (130579006).
3) CDP-choline <=> Phosphatidylcholine. CDP-choline + 1,2-Diacyl-sn-glycerol <=> CMP + Phosphatidylcholine (R01321, EC 2.7.8.2). Catalysed by diacylglycerol cholinephosphotransferase: CHPT1 (130584521); choline/ethanolamine phosphotransferase: CEPT1 (130578380).

[Reaction sequence 66]
1) Phosphatidylethanolamine <=> Phosphatidyl-N-methylethanolamine. S-Adenosyl-L-methionine + Phosphatidylethanolamine <=> S-Adenosyl-L-homocysteine + Phosphatidyl-N-methylethanolamine (R02056, EC 2.1.1.17). Catalysed by phosphatidylethanolamine/phosphatidyl-N-methylethanolamine N-methyltransferase: PEMT (130582539).
2) Phosphatidyl-N-methylethanolamine <=> Phosphatidyl-N-dimethylethanolamine. S-Adenosyl-L-methionine + Phosphatidyl-N-methylethanolamine <=> S-Adenosyl-L-homocysteine + Phosphatidyl-N-dimethylethanolamine (R03424, EC 2.1.1.71). Catalysed by phosphatidylethanolamine/phosphatidyl-N-methylethanolamine N-methyltransferase: PEMT.
3) Phosphatidyl-N-dimethylethanolamine <=> Phosphatidylcholine. S-Adenosyl-L-methionine + Phosphatidyl-N-dimethylethanolamine <=> S-Adenosyl-L-homocysteine + Phosphatidylcholine (R01320, EC 2.1.1.71). Catalysed by phosphatidylethanolamine/phosphatidyl-N-methylethanolamine N-methyltransferase: PEMT.

[Reaction sequence 67]
1) Ethanolamine <=> Ethanolamine phosphate. ATP + Ethanolamine <=> ADP + Ethanolamine phosphate (R01468, EC 2.7.1.82). Catalysed by ethanolamine kinase: ETNK1 (130575562), ETNK2 (130586501); choline/ethanolamine kinase: CHKA.
2) Ethanolamine phosphate <=> CDP-ethanolamine. CTP + Ethanolamine phosphate <=> Diphosphate + CDP-ethanolamine (R02038, EC 2.7.7.14). Catalysed by ethanolamine-phosphate cytidylyltransferase: PCYT2 (130581998).
3) CDP-ethanolamine <=> Phosphatidylethanolamine. CDP-ethanolamine + 1,2-Diacyl-sn-glycerol <=> CMP + Phosphatidylethanolamine (R02057, EC 2.7.8.1). Catalysed by ethanolaminephosphotransferase: 130572948, SELENOI (130586791); choline/ethanolamine phosphotransferase: CEPT1.

[Reaction sequence 68 (genes listed for only part of it)]
1) D-Glucose 1-phosphate <=> UDP-glucose. Reaction R00289 (UGP2), as in step 3 of reaction sequence 62.
2) UDP-glucose <=> Amylose. UDP-glucose + Amylose <=> UDP + Amylose (R00292, EC 2.4.1.11). Catalysed by glycogen synthase: GYS2 (130576128); glycogenin: GYG2 (130577898), GYG1 (130584924).
3) From the substrate of step 1: D-Glucose 1-phosphate <=> ADP-glucose. Reaction R00948. No gene is listed for this step.
4) ADP-glucose <=> Amylose. Reaction R02421. No gene is listed for this step.
5) Amylose <=> Starch (R02110, EC 2.4.1.18). Catalysed by 1,4-alpha-glucan branching enzyme: GBE1 (130588910).

[Reaction sequence 69]
1) Octanoyl-[acp] <=> [Glycine cleavage system H]-N6-octanoyl-L-lysine. Octanoyl-[acp] + Glycine cleavage system H <=> [Glycine cleavage system H]-N6-octanoyl-L-lysine + Acyl-carrier protein (R12428, EC 2.3.1.181). Catalysed by lipoyl(octanoyl) transferase 2: LIPT2 (130586830).
2) [Glycine cleavage system H]-N6-octanoyl-L-lysine <=> Dihydrolipoylprotein. [Glycine cleavage system H]-N6-octanoyl-L-lysine + [Fe-S] cluster scaffold protein carrying a [4Fe-4S]2+ cluster + 2 S-Adenosyl-L-methionine + 2 Reduced [2Fe-2S] ferredoxin + 8 H+ <=> Dihydrolipoylprotein + [Fe-S] cluster scaffold protein + 2 Hydrogen sulfide + 4 Fe2+ + 2 L-Methionine + 2 5'-Deoxyadenosine + 2 Oxidized [2Fe-2S] ferredoxin (R12424, EC 2.8.1.8). Catalysed by lipoyl synthase: LIAS (130576846).
3) Dihydrolipoylprotein <=> Enzyme N6-(dihydrolipoyl)lysine. Dihydrolipoylprotein + Lipoyl-carrier protein E2 <=> Glycine cleavage system H + Enzyme N6-(dihydrolipoyl)lysine (R12432, EC 2.3.1.204). Catalysed by lipoyltransferase 1: LIPT1 (130582657).

[Reaction sequence 70]
1) Betaine <=> N,N-Dimethylglycine. Betaine + L-Homocysteine <=> N,N-Dimethylglycine + L-Methionine (R02821, EC 2.1.1.5). Catalysed by betaine-homocysteine S-methyltransferase: 130572275.
2) N,N-Dimethylglycine <=> Sarcosine. N,N-Dimethylglycine + Tetrahydrofolate + Electron-transferring flavoprotein <=> Sarcosine + 5,10-Methylenetetrahydrofolate + Reduced electron-transferring flavoprotein (R01565, EC 1.5.8.4). Catalysed by dimethylglycine dehydrogenase: DMGDH (130572274).
3) Sarcosine <=> Glycine. Sarcosine + Tetrahydrofolate + Electron-transferring flavoprotein <=> Glycine + 5,10-Methylenetetrahydrofolate + Reduced electron-transferring flavoprotein (R00611, EC 1.5.8.3). Catalysed by sarcosine dehydrogenase: SARDH (130576689).

[Reaction sequence 71]
1) D-Mannose <=> D-Mannose 6-phosphate. ATP + D-Mannose <=> ADP + D-Mannose 6-phosphate (R01326, EC 2.7.1.1). Catalysed by hexokinase: HK1, 130577997, HK3, 130584457.
2) D-Mannose 6-phosphate <=> D-Mannose 1-phosphate (R01818, EC 5.4.2.8). Catalysed by phosphomannomutase: PMM2 (130582166), PMM1 (130588180).
3) D-Mannose 1-phosphate <=> GDP-mannose. GTP + D-Mannose 1-phosphate <=> Diphosphate + GDP-mannose (R00885, EC 2.7.7.13). Catalysed by mannose-1-phosphate guanylyltransferase: GMPPA (130574404), GMPPB (130574698).

[Reaction sequence 72 (genes listed for only part of it)]
1) Putrescine <=> N-Acetylputrescine. Reaction R01156. No gene is listed for this step.
2) N-Acetylputrescine <=> N4-Acetylaminobutanal. N-Acetylputrescine + H2O + Oxygen <=> N4-Acetylaminobutanal + Ammonia + Hydrogen peroxide (R04025, EC 1.4.3.4). Catalysed by monoamine oxidase: 130584568, 130584569.
3) N4-Acetylaminobutanal <=> 4-Acetamidobutanoate. N4-Acetylaminobutanal + NAD+ + H2O <=> 4-Acetamidobutanoate + NADH + H+ (R05050, EC 1.2.1.3). Catalysed by aldehyde dehydrogenase (NAD+): ALDH3A2 (130576933), ALDH2 (130580492), ALDH16A1 (130586916); aldehyde dehydrogenase family 9 member A1: ALDH9A1 (130583591); aldehyde dehydrogenase family 7 member A1: ALDH7A1.
4) 4-Acetamidobutanoate <=> 4-Aminobutanoate. Reaction R01987. No gene is listed for this step.

[Reaction sequence 73]
1) N-Acylsphingosine <=> Glucosylceramide. UDP-glucose + N-Acylsphingosine <=> UDP + Glucosylceramide (R01497, EC 2.4.1.80). Catalysed by ceramide glucosyltransferase: UGCG (130578443).
2) Glucosylceramide <=> Lactosylceramide. Glucosylceramide + UDP-alpha-D-galactose <=> Lactosylceramide + UDP (R03354, EC 2.4.1.274). Catalysed by beta-1,4-galactosyltransferase 6: B4GALT6 (130572939); beta-1,4-galactosyltransferase 5: B4GALT5 (130585343).

[Reaction sequence 74]
1) L-Glutamate <=> gamma-L-Glutamyl-L-cysteine. ATP + L-Glutamate + L-Cysteine <=> ADP + Orthophosphate + gamma-L-Glutamyl-L-cysteine (R00894, EC 6.3.2.2). Catalysed by glutamate---cysteine ligase catalytic subunit: GCLC (130577090); glutamate---cysteine ligase regulatory subunit: GCLM (130577964).
2) gamma-L-Glutamyl-L-cysteine <=> Glutathione. ATP + gamma-L-Glutamyl-L-cysteine + Glycine <=> ADP + Orthophosphate + Glutathione (R00497, EC 6.3.2.3). Catalysed by glutathione synthase: GSS (130585154).

[Reaction sequence 75]
1) Sphingosine <=> Sphingosine 1-phosphate. Sphingosine + ATP <=> Sphingosine 1-phosphate + ADP (R01926, EC 2.7.1.91). Catalysed by sphingosine kinase: SPHK1 (130581083).
2) Sphingosine 1-phosphate <=> Ethanolamine phosphate. Sphingosine 1-phosphate <=> Ethanolamine phosphate + Hexadecenal (R06516, EC 4.1.2.27). Catalysed by sphinganine-1-phosphate aldolase: SGPL1 (130585284).

[Reaction sequence 76]
1) Lactosylceramide <=> Globotriaosylceramide. UDP-D-galactose + Lactosylceramide <=> UDP + Globotriaosylceramide (R05960, EC 2.4.1.228). Catalysed by lactosylceramide 4-alpha-galactosyltransferase: A4GALT (130575569), 130576104, 130588560.
2) Globotriaosylceramide <=> Globoside. UDP-N-acetyl-D-galactosamine + Globotriaosylceramide <=> UDP + Globoside (R05962, EC 2.4.1.79). Catalysed by galactosylgalactosylglucosylceramide beta-D-acetylgalactosaminyltransferase: B3GALNT1 (130586147).

The pathway described above: Metabolic pathways - Malurus melanocephalus (red-backed fairy wren)
KEGG pathway mmea01100
